A KEGG organism pathway
Organism: Janthinobacterium sp. B9-8 (Prokaryotes > Bacteria > Betaproteobacteria > Janthinobacterium)
Projected from a reference pathway through KEGG orthologs, so not all of it need apply to this organism.

[Reaction sequence 1]
(1) alpha-D-Glucose => alpha-D-Glucose 6-phosphate. Polyphosphate + alpha-D-Glucose <=> Polyphosphate + alpha-D-Glucose 6-phosphate (R02189, EC 2.7.1.63). Catalysed by polyphosphate glucokinase: VN23_17935.
(2) alpha-D-Glucose 6-phosphate <=> D-Fructose 6-phosphate (R13199, EC 5.3.1.9). Catalysed by glucose-6-phosphate isomerase: VN23_00835.
(3) D-Fructose 6-phosphate => D-Fructose 1,6-bisphosphate. ATP + D-Fructose 6-phosphate <=> ADP + D-Fructose 1,6-bisphosphate (R00756, EC 2.7.1.11). Catalysed by ATP-dependent phosphofructokinase / diphosphate-dependent phosphofructokinase: VN23_11015.
(4) D-Fructose 1,6-bisphosphate <=> Glycerone phosphate + D-Glyceraldehyde 3-phosphate (R01068, EC 4.1.2.13). Catalysed by fructose-bisphosphate aldolase, class II: VN23_15900.
(5) Glycerone phosphate <=> D-Glyceraldehyde 3-phosphate. D-Glyceraldehyde 3-phosphate <=> Glycerone phosphate (R01015, EC 5.3.1.1). Catalysed by triosephosphate isomerase (TIM): VN23_07405, VN23_13085.
(6) D-Glyceraldehyde 3-phosphate <=> 3-Phospho-D-glyceroyl phosphate. D-Glyceraldehyde 3-phosphate + Orthophosphate + NAD+ <=> 3-Phospho-D-glyceroyl phosphate + NADH + H+ (R01061, EC 1.2.1.12). Catalysed by glyceraldehyde 3-phosphate dehydrogenase (phosphorylating): gapA (VN23_00865).
(7) 3-Phospho-D-glyceroyl phosphate <=> 3-Phospho-D-glycerate. ATP + 3-Phospho-D-glycerate <=> ADP + 3-Phospho-D-glyceroyl phosphate (R01512, EC 2.7.2.3). Catalysed by phosphoglycerate kinase: VN23_15910.
(8) 3-Phospho-D-glycerate <=> 2-Phospho-D-glycerate. 2-Phospho-D-glycerate <=> 3-Phospho-D-glycerate (R01518, EC 5.4.2.12). Catalysed by 2,3-bisphosphoglycerate-independent phosphoglycerate mutase: VN23_13710.
(9) 2-Phospho-D-glycerate <=> Phosphoenolpyruvate. 2-Phospho-D-glycerate <=> Phosphoenolpyruvate + H2O (R00658, EC 4.2.1.11). Catalysed by enolase 1/2/3: eno (VN23_06645).
(10) Phosphoenolpyruvate => Pyruvate. ATP + Pyruvate <=> ADP + Phosphoenolpyruvate (R00200, EC 2.7.1.40). Catalysed by pyruvate kinase: VN23_14970.

[Reaction sequence 2]
(1) Pyruvate + Thiamin diphosphate => 2-(alpha-Hydroxyethyl)thiamine diphosphate. Pyruvate + Thiamin diphosphate <=> 2-(alpha-Hydroxyethyl)thiamine diphosphate + CO2 (R00014, EC 1.2.4.1). Catalysed by pyruvate dehydrogenase E1 component: aceE (VN23_00830).
(2) 2-(alpha-Hydroxyethyl)thiamine diphosphate + Enzyme N6-(lipoyl)lysine <=> [Dihydrolipoyllysine-residue acetyltransferase] S-acetyldihydrolipoyllysine + Thiamin diphosphate (R03270, EC 1.2.4.1). Catalysed by pyruvate dehydrogenase E1 component: aceE.
(3) [Dihydrolipoyllysine-residue acetyltransferase] S-acetyldihydrolipoyllysine <=> Acetyl-CoA + Enzyme N6-(dihydrolipoyl)lysine. Acetyl-CoA + Enzyme N6-(dihydrolipoyl)lysine <=> CoA + [Dihydrolipoyllysine-residue acetyltransferase] S-acetyldihydrolipoyllysine (R02569, EC 2.3.1.12). Catalysed by pyruvate dehydrogenase E2 component (dihydrolipoyllysine-residue acetyltransferase): VN23_00825.
Alternative to steps 1-3: Pyruvate => Acetyl-CoA. Pyruvate + CoA + NAD+ <=> Acetyl-CoA + CO2 + NADH + H+ (R00209, EC 1.2.1.104). Catalysed by pyruvate dehydrogenase E1 component: aceE; dihydrolipoyl dehydrogenase: VN23_00820, VN23_10055; pyruvate dehydrogenase E2 component (dihydrolipoyllysine-residue acetyltransferase): VN23_00825.
(4) Enzyme N6-(dihydrolipoyl)lysine <=> Enzyme N6-(lipoyl)lysine. Enzyme N6-(dihydrolipoyl)lysine + NAD+ <=> Enzyme N6-(lipoyl)lysine + NADH + H+ (R07618, EC 1.8.1.4). Catalysed by dihydrolipoyl dehydrogenase: VN23_00820, VN23_10055.

[Further reactions]
beta-D-Glucose => beta-D-Glucose 6-phosphate. Polyphosphate + beta-D-Glucose <=> Polyphosphate + beta-D-Glucose 6-phosphate (R02187, EC 2.7.1.63). Catalysed by polyphosphate glucokinase: VN23_17935.
alpha-D-Glucose 6-phosphate <=> beta-D-Glucose 6-phosphate (R02739, EC 5.1.3.15, 5.3.1.9). Catalysed by glucose-6-phosphate 1-epimerase: VN23_08680; glucose-6-phosphate isomerase: VN23_00835.
alpha-D-Glucose 6-phosphate <=> beta-D-Fructose 6-phosphate (R02740, EC 5.3.1.9). Catalysed by glucose-6-phosphate isomerase: VN23_00835.
D-Fructose 6-phosphate <=> D-Fructose 1,6-bisphosphate. Diphosphate + D-Fructose 6-phosphate <=> Orthophosphate + D-Fructose 1,6-bisphosphate (R00764, EC 2.7.1.90). Catalysed by ATP-dependent phosphofructokinase / diphosphate-dependent phosphofructokinase: VN23_11015.
Pyruvate <=> Phosphoenolpyruvate. ATP + Pyruvate + H2O <=> AMP + Phosphoenolpyruvate + Orthophosphate (R00199, EC 2.7.9.2). Catalysed by pyruvate, water dikinase: VN23_07895.
Acetate => Acetyl-CoA. ATP + Acetate + CoA <=> AMP + Diphosphate + Acetyl-CoA (R00235, EC 6.2.1.1). Catalysed by acetyl-CoA synthetase: VN23_20665.
Acetaldehyde <=> Acetate. Acetaldehyde + NADP+ + H2O <=> Acetate + NADPH + H+ (R00711, EC 1.2.1.-). Catalysed by aldehyde dehydrogenase: VN23_14025.
Ethanol <=> Acetaldehyde. Ethanol + NAD+ <=> Acetaldehyde + NADH + H+ (R00754, EC 1.1.1.1). Catalysed by S-(hydroxymethyl)glutathione dehydrogenase / alcohol dehydrogenase: VN23_00765; acetaldehyde dehydrogenase / alcohol dehydrogenase: VN23_06255; alcohol dehydrogenase: VN23_11160.
D-Glucose 1-phosphate <=> alpha-D-Glucose 6-phosphate (R00959, EC 5.4.2.2). Catalysed by phosphoglucomutase: VN23_11310; phosphomannomutase / phosphoglucomutase: VN23_00900.
D-Glucose => alpha-D-Glucose 6-phosphate. Protein N(pi)-phospho-L-histidine + D-Glucose <=> Protein histidine + alpha-D-Glucose 6-phosphate (R02738, EC 2.7.1.199). Catalysed by glucose PTS system EIICB or EIICBA component: VN23_17885.

Name of this pathway: Glycolysis / Gluconeogenesis - Janthinobacterium sp. B9-8
KEGG pathway jab00010
Class: Metabolism > Carbohydrate metabolism

[Modules complete in this genome]
Glycolysis, core module involving three-carbon compounds (M00002)
Glycolysis (Embden-Meyerhof pathway), glucose => pyruvate (M00001)
Pyruvate oxidation, pyruvate => acetyl-CoA (M00307)
